One subsystem of Path2Models BMID000000142806, a genome-scale metabolic model of Sinorhizobium meliloti 2011: 15 reactions and 25 genes.
The model assigns no subsystems; reactions are grouped by the KEGG pathway of their KEGG reaction, so a group may be only a fragment of its pathway. Arrows are two-way because the pipeline did not curate directions.

1. (S)-3-Hydroxybutanoyl-CoA hydro-lyase, EC 4.2.1.-, 4.2.1.116, 4.2.1.17, 4.2.1.55
   H2O + crotonoyl-CoA(4-) <-> (S)-3-hydroxybutanoyl-CoA(4-)  (intracellular)
   Genes: SM2011_b20752 or SM2011_c01153 or SM2011_c02227

2. (S)-3-Hydroxybutanoyl-CoA:NADP+ oxidoreductase, EC 1.1.1.157, 1.1.1.35
   H(+) + acetoacetyl-CoA(4-) + NADPH <-> (S)-3-hydroxybutanoyl-CoA(4-) + NADP(+)  (intracellular)
   Genes: SM2011_c00727 or SM2011_c02227

3. 4-hydroxybenzoate,NADPH:oxygen oxidoreductase (3-hydroxylating), EC 1.14.13.2, 1.14.13.33
   H2O + 3,4-dihydroxybenzoate + NADP(+) <-> H(+) + 4-hydroxybenzoate + dioxygen + NADPH  (intracellular)
   Genes: SM2011_b20583

4. 4-hydroxybenzoate,NADH:oxygen oxidoreductase (3-hydroxylating), EC 1.14.13.33
   H2O + 3,4-dihydroxybenzoate + NAD(+) <-> H(+) + NADH(2-) + 4-hydroxybenzoate + dioxygen  (intracellular)
   Genes: SM2011_b20583

5. benzene,NADH:oxygene 1,2-oxidoreductase, EC 1.14.12.3
   H(+) + NADH(2-) + benzene + dioxygen <-> cis-1,2-dihydrobenzene-1,2-diol + NAD(+)  (intracellular)
   Genes: SM2011_a2053 or SM2011_b20819 or SM2011_c01993

6. Protocatechuate:oxygen 3,4-oxidoreductase (decyclizing), EC 1.13.11.3
   2 H(+) + 3-carboxy-cis,cis-muconate(3-) <-> 3,4-dihydroxybenzoate + dioxygen  (intracellular)
   Genes: SM2011_b20576 or SM2011_b20577

7. Acetyl-CoA:acetyl-CoA C-acetyltransferase, EC 2.3.1.16, 2.3.1.9
   CoA + acetoacetyl-CoA(4-) <-> 2 acetyl-CoA(4-)  (intracellular)
   Genes: SM2011_a1450 or SM2011_c00262 or SM2011_c00966 or SM2011_c02228 or SM2011_c03879

8. 4-carboxy-4-hydroxy-2-oxoadipate oxaloacetate-lyase (pyruvate-forming), EC 4.1.3.17, 4.1.3.-
   pyruvate + oxaloacetate <-> 2-hydroxy-4-oxobutane-1,2,4-tricarboxylate  (intracellular)
   Genes: SM2011_c00502

9. R04399, EC 4.2.1.-, 4.2.1.83
   (1E)-4-oxobut-1-ene-1,2,4-tricarboxylate + H2O <-> 2-hydroxy-4-oxobutane-1,2,4-tricarboxylate  (intracellular)
   Genes: SM2011_c00503

10. 4-hydroxy-4-methyl-2-oxoglutarate pyruvate-lyase (pyruvate-forming), EC 4.1.3.17
   2 pyruvate <-> 4-hydroxy-4-methyl-2-oxoglutarate(2-)  (intracellular)
   Genes: SM2011_c00502

11. 2-Carboxy-2,5-dihydro-5-oxofuran-2-acetate lyase (decyclizing), EC 5.5.1.2
   H(+) + 3-carboxy-cis,cis-muconate(3-) <-> 2-(carboxylatomethyl)-5-oxo-2,5-dihydro-2-furoate(2-)  (intracellular)
   Genes: SM2011_b20575

12. 4-Carboxymuconolactone carboxy-lyase, EC 4.1.1.44
   H(+) + 2-(carboxylatomethyl)-5-oxo-2,5-dihydro-2-furoate(2-) <-> CO(2) + 5-oxo-4,5-dihydro-2-furylacetate  (intracellular)
   Genes: SM2011_a0316 or SM2011_a0559 or SM2011_b20578

13. 4-carboxymethylbut-3-en-4-olide enol-lactonohydrolase, EC 3.1.1.24
   H2O + 5-oxo-4,5-dihydro-2-furylacetate <-> H(+) + 3-oxoadipate  (intracellular)
   Genes: SM2011_b20579

14. R07839, EC 5.3.3.16
   (1E)-4-oxobut-1-ene-1,2,4-tricarboxylate <-> (1E)-4-oxobut-1-ene-1,2,4-tricarboxylate  (intracellular)
   Genes: SM2011_c00497

15. R03966, EC 5.3.2.-, 5.3.2.6
   (3E)-2-oxohex-3-enedioate <-> (3E)-2-oxohex-3-enedioate  (intracellular)
   Genes: SM2011_b20209 or SM2011_c04314

Genes: SM2011_b20752, SM2011_c01153, SM2011_c02227, SM2011_a1450, SM2011_c00262, SM2011_c00966, SM2011_c02228, SM2011_c03879, SM2011_a2053, SM2011_b20819, SM2011_c01993, SM2011_b20583, SM2011_b20576, SM2011_b20577, SM2011_c00503, SM2011_c00497, SM2011_c00502, SM2011_b20575, SM2011_a0316, SM2011_a0559, SM2011_b20578, SM2011_c00727, SM2011_b20579, SM2011_b20209, SM2011_c04314

Subsystem: Benzoate degradation